# beta-Lactam resistance - Lactococcus lactis subsp. cremoris NZ9000
KEGG pathway lln01501
Organism: Lactococcus lactis subsp. cremoris NZ9000 (Prokaryotes > Bacteria > Bacilli > Lactococcus)
Genes are placed on KEGG's reference pathway by orthology. The organism may not use every step.
Class: Human Diseases > Drug resistance: antimicrobial

[Interactions and regulation (reference wiring, genes placed by orthology)]
- LLNZ_00085 [ampC] inhibits beta-Lactam antibiotics.
- beta-Lactam antibiotics inhibits LLNZ_02640 [mrcA], LLNZ_02100 [pbp1b], LLNZ_12355 [pbp2A], LLNZ_01875 [pbp2B], LLNZ_08655 [pbp2X] and LLNZ_09555 [abcA].
- beta-Lactam antibiotics indirectly activates LLNZ_02620 [oppA] group (LLNZ_02620 [oppA], LLNZ_01895 [oppA], LLNZ_01910 [oppB], LLNZ_01915 [oppC], LLNZ_01920 [oppD], LLNZ_01925 [oppF]).
- LLNZ_02620 [oppA] group indirectly activates LLNZ_02555 [nagZ].

[Genes]
- LLNZ_02555: putative beta-N-acetylglucosaminidase [K01207; EC 3.2.1.52]
- LLNZ_00085: beta-lactamase [K01467; EC 3.5.2.6]
- LLNZ_02620: peptide binding protein [K15580]
- LLNZ_01895: dipeptide-binding protein precursor [K15580]
- LLNZ_01910: dipeptide transport system permease protein dppB [K15581]
- LLNZ_01915: peptide/nickel transport system permease protein [K15582]
- LLNZ_01920: dipeptide transport ATP-binding protein dppD [K15583]
- LLNZ_01925: dipeptide transport ATP-binding protein dppF [K10823]
- LLNZ_00445: putative HTH-type transcriptional regulator [K18136]
- LLNZ_09555: multidrug resistance ABC transporter ATP-binding and permease protein [K18104; EC 7.6.2.2]
- LLNZ_02640: penicillin-binding protein 1a [K05366; EC 2.4.99.28, 3.4.16.4]
- LLNZ_02100: penicillin-binding protein 1B [K03693]
- LLNZ_12355: penicillin-binding protein 2A [K12555; EC 2.4.99.28, 3.4.16.4]
- LLNZ_01875: penicillin-binding protein 2B [K00687]
- LLNZ_08655: penicillin-binding protein 2X [K12556]
